Pathway: Metabolic pathways - Rhodococcus sp. JS3073 (part 8 of 8)
KEGG pathway rhjs01100
Organism: Rhodococcus sp. JS3073 (Prokaryotes > Bacteria > Actinomycetota > Rhodococcus)
Projected from a reference pathway through KEGG orthologs, so not all of it need apply to this organism.
Only part of this genome's gene assignments is listed here.

## Further reactions
  Cys-Gly <=> Glycine + L-Cysteine. Cys-Gly + H2O <=> L-Cysteine + Glycine (R00899, EC 3.4.11.1, 3.4.11.2). Catalysed by leucyl aminopeptidase: OYT95_33090; aminopeptidase N: pepN (OYT95_29010), pepN (OYT95_31860).
  Glutathione <=> (5-L-Glutamyl)-L-amino acid. Glutathione + L-Amino acid <=> Cys-Gly + (5-L-Glutamyl)-L-amino acid (R01262, EC 2.3.2.2). Catalysed by gamma-glutamyltranspeptidase / glutathione hydrolase: OYT95_15005, ggt, OYT95_41495.
  R-S-Glutathione <=> R-S-Cysteinylglycine. R-S-Glutathione + H2O <=> R-S-Cysteinylglycine + L-Glutamate (R03916, EC 2.3.2.2). Catalysed by gamma-glutamyltranspeptidase / glutathione hydrolase: OYT95_15005, ggt, OYT95_41495.
  R-S-Cysteinylglycine <=> S-Substituted L-cysteine. R-S-Cysteinylglycine + H2O <=> S-Substituted L-cysteine + Glycine (R04951, EC 3.4.11.1, 3.4.11.2). Catalysed by leucyl aminopeptidase: OYT95_33090; aminopeptidase N: pepN.
  L-Fucose <=> L-Fucono-1,5-lactone. L-Fucose + NAD+ <=> L-Fucono-1,5-lactone + NADH + H+ (R08926, EC 1.1.1.122). Catalysed by D-threo-aldose 1-dehydrogenase: OYT95_26615, OYT95_36060.
  Peptide <=> L-Proline. Peptide + H2O <=> L-Proline + Peptide (R00135, EC 3.4.11.5). Catalysed by proline iminopeptidase: pip (OYT95_00650), pip (OYT95_32980).
  (R)-Malate <=> Pyruvate. (R)-Malate + NAD+ <=> Pyruvate + CO2 + NADH + H+ (R00215, EC 1.1.1.83). Catalysed by tartrate dehydrogenase/decarboxylase / D-malate dehydrogenase: OYT95_34800.
  4-Carboxy-4-hydroxy-2-oxoadipate <=> Oxaloacetate. 4-Carboxy-4-hydroxy-2-oxoadipate <=> Oxaloacetate + Pyruvate (R00350, EC 4.1.3.17). Catalysed by 4-hydroxy-4-methyl-2-oxoglutarate aldolase: OYT95_18015, OYT95_21855.
  L-Asparagine <=> L-Aspartate. L-Asparagine + H2O <=> L-Aspartate + Ammonia (R00485, EC 3.5.1.1). Catalysed by L-asparaginase: OYT95_14685.
  Nitrile <=> Ammonia. Nitrile + 2 H2O <=> Carboxylate + Ammonia (R00540, EC 3.5.5.1). Catalysed by nitrilase: OYT95_21360, OYT95_40635, OYT95_43740.
  L-Asparagine <=> L-Aspartate. ATP + L-Aspartate + L-Glutamine + H2O <=> AMP + Diphosphate + L-Asparagine + L-Glutamate (R00578, EC 6.3.5.4). Catalysed by asparagine synthase (glutamine-hydrolysing): asnB (OYT95_11570), asnB (OYT95_33145).
  ITP <=> IMP. ITP + H2O <=> IMP + Diphosphate (R00720, EC 3.6.1.66). Catalysed by XTP/dITP diphosphohydrolase: rdgB; nucleoside triphosphate diphosphatase: OYT95_07855.
  ITP <=> IDP. ATP + IDP <=> ADP + ITP (R00722, EC 2.7.4.6). Catalysed by nucleoside-diphosphate kinase: ndk.
  Ethanol <=> Acetaldehyde. Ethanol + NADP+ <=> Acetaldehyde + NADPH + H+ (R00746, EC 1.1.1.2). Catalysed by alcohol dehydrogenase (NADP+): OYT95_28080.
  Ethanol <=> Acetaldehyde. Ethanol + NAD+ <=> Acetaldehyde + NADH + H+ (R00754, EC 1.1.1.1). Catalysed by alcohol dehydrogenase: OYT95_37375; S-(hydroxymethyl)glutathione dehydrogenase / alcohol dehydrogenase: OYT95_15570, OYT95_32805, OYT95_38980; alcohol dehydrogenase, propanol-preferring: OYT95_12900, OYT95_27925.
  Mannitol <=> D-Fructose. Mannitol + NAD+ <=> D-Fructose + NADH + H+ (R00868, EC 1.1.1.67). Catalysed by mannitol 2-dehydrogenase: OYT95_24600.
  D-Sorbitol <=> D-Fructose. D-Sorbitol + NAD+ <=> D-Fructose + NADH + H+ (R00875, EC 1.1.1.14). Catalysed by L-iditol 2-dehydrogenase: OYT95_09980, OYT95_24605.
  Butanal <=> Butanoyl-CoA. Butanal + CoA + NAD+ <=> Butanoyl-CoA + NADH + H+ (R01172, EC 1.2.1.10). Catalysed by acetaldehyde dehydrogenase: OYT95_14255.
  5-Methylcytosine <=> Thymine. 5-Methylcytosine + H2O <=> Thymine + Ammonia (R01411, EC 3.5.4.1). Catalysed by cytosine/creatinine deaminase: OYT95_24145; cytosine/creatinine deaminase: OYT95_10865.
  Cob(I)alamin <=> Cobamide coenzyme. ATP + Cob(I)alamin <=> Triphosphate + Cobamide coenzyme (R01492, EC 2.5.1.17). Catalysed by cob(I)alamin adenosyltransferase: cobO.
  Deoxycytidine <=> dCMP. dCMP + H2O <=> Deoxycytidine + Orthophosphate (R01664, EC 3.1.3.5). Catalysed by 5'-nucleotidase: OYT95_16480; 5'-nucleotidase: OYT95_27520; 5'/3'-nucleotidase: OYT95_01170.
  Pyridoxal <=> Pyridoxamine. Pyridoxamine + H2O + Oxygen <=> Pyridoxal + Ammonia + Hydrogen peroxide (R01710, EC 1.4.3.5). Catalysed by pyridoxamine 5'-phosphate oxidase: OYT95_08155, pdxH.
  Pyridoxal <=> Pyridoxine. Pyridoxine + Oxygen <=> Pyridoxal + Hydrogen peroxide (R01711, EC 1.4.3.5). Catalysed by pyridoxamine 5'-phosphate oxidase: OYT95_08155, pdxH.
  O-Acetyl-L-homoserine <=> L-Homoserine. Acetyl-CoA + L-Homoserine <=> CoA + O-Acetyl-L-homoserine (R01776, EC 2.3.1.31). Catalysed by homoserine O-acetyltransferase/O-succinyltransferase: OYT95_05335, OYT95_43100.
  O-Acetyl-L-homoserine <=> L-Homocysteine. O-Acetyl-L-homoserine + Thiosulfate + Thioredoxin + H+ <=> L-Homocysteine + Sulfite + Thioredoxin disulfide + Acetate (R02026). Catalysed by cystathionine gamma-synthase: OYT95_07420.
  Imidazole-4-acetaldehyde <=> Imidazole-4-acetate. Imidazole-4-acetaldehyde + NAD+ + H2O <=> Imidazole-4-acetate + NADH + H+ (R04065, EC 1.2.1.3). Catalysed by aldehyde dehydrogenase (NAD+): OYT95_00925, OYT95_01130, OYT95_02165, OYT95_10320, OYT95_10705, OYT95_13440, OYT95_15575, OYT95_21670, OYT95_22310, OYT95_22575, OYT95_22715, OYT95_22810, OYT95_23080, OYT95_23115, OYT95_23910, OYT95_24740, OYT95_29930, OYT95_35435, OYT95_35625, OYT95_36145, OYT95_37310, OYT95_38785, OYT95_38975, OYT95_39200, OYT95_40065, OYT95_40070, OYT95_40590, OYT95_42575.
  N-Methylhistamine <=> Methylimidazole acetaldehyde. N-Methylhistamine + H2O + Oxygen <=> Methylimidazole acetaldehyde + Ammonia + Hydrogen peroxide (R04674, EC 1.4.3.4). Catalysed by monoamine oxidase: OYT95_08020, OYT95_29940.
  Methylimidazole acetaldehyde <=> Methylimidazoleacetic acid. Methylimidazole acetaldehyde + NAD+ + H2O <=> Methylimidazoleacetic acid + NADH + H+ (R04996, EC 1.2.1.5). Catalysed by aldehyde dehydrogenase (NAD(P)+): OYT95_30125.
  Nicotinamide-beta-riboside <=> Nicotinamide. Nicotinamide-beta-riboside + Orthophosphate <=> Nicotinamide + alpha-D-Ribose 1-phosphate (R02294, EC 2.4.2.1). Catalysed by purine-nucleoside phosphorylase: OYT95_05220.
  Nicotinamide-beta-riboside <=> Nicotinamide D-ribonucleotide. Nicotinamide D-ribonucleotide + H2O <=> Nicotinamide-beta-riboside + Orthophosphate (R02323, EC 3.1.3.5). Catalysed by 5'-nucleotidase: OYT95_16480; 5'-nucleotidase: OYT95_27520; 5'/3'-nucleotidase: OYT95_01170.
  Nicotinamide D-ribonucleotide <=> NAD+. NAD+ + H2O <=> AMP + Nicotinamide D-ribonucleotide (R00103, EC 3.6.1.22, 3.6.1.9). Catalysed by NAD+ diphosphatase: nudC; nucleoside triphosphate diphosphatase: OYT95_07855.
  Nicotinamide D-ribonucleotide <=> NAD+. ATP + Nicotinamide D-ribonucleotide <=> Diphosphate + NAD+ (R00137, EC 2.7.7.18). Catalysed by nicotinate-nucleotide adenylyltransferase: nadD.
  L-Rhamnose <=> L-Rhamnulose (R02437, EC 5.3.1.14). Catalysed by L-rhamnose isomerase / sugar isomerase: rhaI (OYT95_16665).
  L-Rhamnulose <=> L-Rhamnulose 1-phosphate. ATP + L-Rhamnulose <=> ADP + L-Rhamnulose 1-phosphate (R03014, EC 2.7.1.5). Catalysed by rhamnulokinase: OYT95_16650.
  2-Dehydro-3-deoxy-L-rhamnonate <=> 2,4-Diketo-3-deoxy-L-fuconate. 2-Dehydro-3-deoxy-L-rhamnonate + NAD+ <=> 2,4-Diketo-3-deoxy-L-fuconate + NADH + H+ (R11339, EC 1.1.1.401). Catalysed by 2-dehydro-3-deoxy-L-rhamnonate dehydrogenase (NAD+): OYT95_29430.
  Deoxycytidine <=> Deoxyuridine. Deoxycytidine + H2O <=> Deoxyuridine + Ammonia (R02485, EC 3.5.4.5). Catalysed by cytidine deaminase: OYT95_05270.
  Deoxyuridine <=> dUMP. dUMP + H2O <=> Deoxyuridine + Orthophosphate (R02102, EC 3.1.3.5). Catalysed by 5'-nucleotidase: OYT95_16480; 5'-nucleotidase: OYT95_27520; 5'/3'-nucleotidase: OYT95_01170.
  Deoxyuridine <=> Uracil. Deoxyuridine + Orthophosphate <=> Uracil + 2-Deoxy-D-ribose 1-phosphate (R02484, EC 2.4.2.4, 2.4.2.1). Catalysed by thymidine phosphorylase: OYT95_05265; purine-nucleoside phosphorylase: OYT95_05220.
  beta-D-Fructose 6-phosphate <=> alpha-D-Glucose 6-phosphate. alpha-D-Glucose 6-phosphate <=> beta-D-Fructose 6-phosphate (R02740, EC 5.3.1.9). Catalysed by glucose-6-phosphate isomerase: pgi.
  2-Deoxy-D-ribose 5-phosphate <=> D-Glyceraldehyde 3-phosphate. 2-Deoxy-D-ribose 5-phosphate <=> D-Glyceraldehyde 3-phosphate + Acetaldehyde (R01066, EC 4.1.2.4). Catalysed by deoxyribose-phosphate aldolase: deoC (OYT95_28210).
  3-Oxoacyl-[acyl-carrier protein] <=> (3R)-3-Hydroxyacyl-[acyl-carrier protein]. (3R)-3-Hydroxyacyl-[acyl-carrier protein] + NADP+ <=> 3-Oxoacyl-[acyl-carrier protein] + NADPH + H+ (R02767, EC 1.1.1.100). Catalysed by 3-oxoacyl-[acyl-carrier protein] reductase: OYT95_01395, OYT95_14555, OYT95_24420, OYT95_38495.
  UDP-N-acetylmuramoyl-L-alanine <=> UDP-N-acetylmuramoyl-L-alanyl-D-glutamate. ATP + UDP-N-acetylmuramoyl-L-alanine + D-Glutamate <=> ADP + Orthophosphate + UDP-N-acetylmuramoyl-L-alanyl-D-glutamate (R02783, EC 6.3.2.9). Catalysed by UDP-N-acetylmuramoylalanine--D-glutamate ligase: murD (OYT95_33385).
  UDP-N-acetylmuramoyl-L-alanyl-gamma-D-glutamyl-L-lysine <=> UDPMurNAc(oyl-L-Ala-D-gamma-Glu-L-Lys-D-Ala-D-Ala). ATP + UDP-N-acetylmuramoyl-L-alanyl-gamma-D-glutamyl-L-lysine + D-Alanyl-D-alanine <=> ADP + Orthophosphate + UDPMurNAc(oyl-L-Ala-D-gamma-Glu-L-Lys-D-Ala-D-Ala) (R04573, EC 6.3.2.10). Catalysed by UDP-N-acetylmuramoyl-tripeptide--D-alanyl-D-alanine ligase: OYT95_33375.
  UDPMurNAc(oyl-L-Ala-D-gamma-Glu-L-Lys-D-Ala-D-Ala) <=> MurAc(oyl-L-Ala-D-gamma-Glu-L-Lys-D-Ala-D-Ala)-diphospho-undecaprenol. UDPMurNAc(oyl-L-Ala-D-gamma-Glu-L-Lys-D-Ala-D-Ala) + di-trans,poly-cis-Undecaprenyl phosphate <=> UMP + MurAc(oyl-L-Ala-D-gamma-Glu-L-Lys-D-Ala-D-Ala)-diphospho-undecaprenol (R05629, EC 2.7.8.13). Catalysed by phospho-N-acetylmuramoyl-pentapeptide-transferase: mraY.
  MurAc(oyl-L-Ala-D-gamma-Glu-L-Lys-D-Ala-D-Ala)-diphospho-undecaprenol <=> Undecaprenyl-diphospho-N-acetylmuramoyl-(N-acetylglucosamine)-L-alanyl-gamma-D-glutamyl-L-lysyl-D-alanyl-D-alanine. MurAc(oyl-L-Ala-D-gamma-Glu-L-Lys-D-Ala-D-Ala)-diphospho-undecaprenol + UDP-N-acetyl-alpha-D-glucosamine <=> Undecaprenyl-diphospho-N-acetylmuramoyl-(N-acetylglucosamine)-L-alanyl-gamma-D-glutamyl-L-lysyl-D-alanyl-D-alanine + UDP (R05662, EC 2.4.1.227). Catalysed by UDP-N-acetylglucosamine--N-acetylmuramyl-(pentapeptide) pyrophosphoryl-undecaprenol N-acetylglucosamine transferase: murG.
  XTP <=> Xanthosine 5'-phosphate. XTP + H2O <=> Xanthosine 5'-phosphate + Diphosphate (R02720, EC 3.6.1.66). Catalysed by XTP/dITP diphosphohydrolase: rdgB.
  5-Hydroxyindoleacetaldehyde <=> Serotonin. Serotonin + H2O + Oxygen <=> 5-Hydroxyindoleacetaldehyde + Ammonia + Hydrogen peroxide (R02908, EC 1.4.3.4). Catalysed by monoamine oxidase: OYT95_08020, OYT95_29940.
  Pantetheine <=> Pantetheine 4'-phosphate. ATP + Pantetheine <=> ADP + Pantetheine 4'-phosphate (R02971, EC 2.7.1.33). Catalysed by type I pantothenate kinase: coaA.
  UDP-N-acetylmuramoyl-L-alanine <=> UDP-N-acetylmuramate. ATP + UDP-N-acetylmuramate + L-Alanine <=> ADP + Orthophosphate + UDP-N-acetylmuramoyl-L-alanine (R03193, EC 6.3.2.8). Catalysed by UDP-N-acetylmuramate--alanine ligase: murC (OYT95_33400).
  O-Acetyl-L-homoserine <=> L-Cystathionine. O-Acetyl-L-homoserine + L-Cysteine <=> L-Cystathionine + Acetate (R03217, EC 2.5.1.48). Catalysed by cystathionine gamma-synthase: OYT95_07420.
  4-Trimethylammoniobutanal <=> 4-Trimethylammoniobutanoate. 4-Trimethylammoniobutanal + NAD+ + H2O <=> 4-Trimethylammoniobutanoate + NADH + H+ (R03283, EC 1.2.1.3). Catalysed by aldehyde dehydrogenase (NAD+): OYT95_00925, OYT95_01130, OYT95_02165, OYT95_10320, OYT95_10705, OYT95_13440, OYT95_15575, OYT95_21670, OYT95_22310, OYT95_22575, OYT95_22715, OYT95_22810, OYT95_23080, OYT95_23115, OYT95_23910, OYT95_24740, OYT95_29930, OYT95_35435, OYT95_35625, OYT95_36145, OYT95_37310, OYT95_38785, OYT95_38975, OYT95_39200, OYT95_40065, OYT95_40070, OYT95_40590, OYT95_42575.
  3-Hydroxyphenylacetate <=> 3,4-Dihydroxyphenylacetate. 3-Hydroxyphenylacetate + Oxygen + NADH + H+ <=> 3,4-Dihydroxyphenylacetate + NAD+ + H2O (R03299, EC 1.14.14.9). Catalysed by 4-hydroxyphenylacetate 3-monooxygenase: OYT95_17830, OYT95_20850, OYT95_25965, OYT95_26740, OYT95_29880, OYT95_39500; flavin reductase (NADH): OYT95_24405.
  3-Carboxy-cis,cis-muconate <=> 3,4-Dihydroxybenzoate. 3,4-Dihydroxybenzoate + Oxygen <=> 3-Carboxy-cis,cis-muconate (R01631, EC 1.13.11.3). Catalysed by protocatechuate 3,4-dioxygenase, alpha subunit: pcaG (OYT95_32105); protocatechuate 3,4-dioxygenase, beta subunit: pcaH (OYT95_32110).
  2-Carboxy-2,5-dihydro-5-oxofuran-2-acetate <=> 2-Oxo-2,3-dihydrofuran-5-acetate. 2-Carboxy-2,5-dihydro-5-oxofuran-2-acetate <=> 2-Oxo-2,3-dihydrofuran-5-acetate + CO2 (R03470, EC 4.1.1.44). Catalysed by 4-carboxymuconolactone decarboxylase: OYT95_25770; 3-oxoadipate enol-lactonase / 4-carboxymuconolactone decarboxylase: pcaD.
  3'-AMP <=> Adenosine. 3'-AMP + H2O <=> Adenosine + Orthophosphate (R01562, EC 3.1.3.6). Catalysed by 5'/3'-nucleotidase: OYT95_01170.
  3'-UMP <=> Uridine. 3'-UMP + H2O <=> Uridine + Orthophosphate (R01877, EC 3.1.3.6). Catalysed by 5'/3'-nucleotidase: OYT95_01170.
  Carbamate <=> Carbamoyl phosphate. ATP + Carbamate <=> ADP + Carbamoyl phosphate (R01395, EC 6.3.5.5). Catalysed by carbamoyl-phosphate synthase large subunit: carB; carbamoyl-phosphate synthase small subunit: carA.
  D-Allose 6-phosphate <=> D-Allulose 6-phosphate (R09030, EC 5.3.1.6). Catalysed by ribose 5-phosphate isomerase B: OYT95_31880.
  2-Dehydro-3-deoxy-L-fuconate <=> L-Fuconate. L-Fuconate <=> 2-Dehydro-3-deoxy-L-fuconate + H2O (R03688, EC 4.2.1.68). Catalysed by L-fuconate dehydratase: OYT95_24240.
  Aminoacetone <=> Methylglyoxal. Aminoacetone + H2O + Oxygen <=> Methylglyoxal + Ammonia + Hydrogen peroxide (R02529, EC 1.4.3.21, 1.4.3.4). Catalysed by monoamine oxidase: OYT95_08020, OYT95_29940; primary-amine oxidase: OYT95_08640, OYT95_24475, OYT95_25505.
  Glutaminyl-tRNA <=> L-Glutamyl-tRNA(Gln). Glutaminyl-tRNA + L-Glutamate + Orthophosphate + ADP <=> L-Glutamyl-tRNA(Gln) + L-Glutamine + ATP + H2O (R03905, EC 6.3.5.7). Catalysed by aspartyl-tRNA(Asn)/glutamyl-tRNA(Gln) amidotransferase subunit B: gatB (OYT95_04090); aspartyl-tRNA(Asn)/glutamyl-tRNA(Gln) amidotransferase subunit C: gatC (OYT95_04125).
  3'-CMP <=> Cytidine. 3'-CMP + H2O <=> Cytidine + Orthophosphate (R02370, EC 3.1.3.6). Catalysed by 5'/3'-nucleotidase: OYT95_01170.
  3-Hydroxyisovaleryl-CoA <=> 3-Methylcrotonyl-CoA. 3-Hydroxyisovaleryl-CoA <=> 3-Methylcrotonyl-CoA + H2O (R04137, EC 4.2.1.17). Catalysed by enoyl-CoA hydratase: OYT95_01160, OYT95_01870, OYT95_01905, OYT95_04225, OYT95_16645, OYT95_23345, OYT95_30955; 3-hydroxyacyl-CoA dehydrogenase / enoyl-CoA hydratase / 3-hydroxybutyryl-CoA epimerase: OYT95_05975, OYT95_16045.
  (2S,3S)-3-Hydroxy-2-methylbutanoyl-CoA <=> 2-Methylacetoacetyl-CoA. (2S,3S)-3-Hydroxy-2-methylbutanoyl-CoA + NAD+ <=> 2-Methylacetoacetyl-CoA + NADH + H+ (R04203, EC 1.1.1.35). Catalysed by 3-hydroxyacyl-CoA dehydrogenase / enoyl-CoA hydratase / 3-hydroxybutyryl-CoA epimerase: OYT95_05975, OYT95_16045.
  (2S,3S)-3-Hydroxy-2-methylbutanoyl-CoA <=> 2-Methylbut-2-enoyl-CoA. (2S,3S)-3-Hydroxy-2-methylbutanoyl-CoA <=> 2-Methylbut-2-enoyl-CoA + H2O (R04204, EC 4.2.1.17). Catalysed by enoyl-CoA hydratase: OYT95_01160, OYT95_01870, OYT95_01905, OYT95_04225, OYT95_16645, OYT95_23345, OYT95_30955; 3-hydroxyacyl-CoA dehydrogenase / enoyl-CoA hydratase / 3-hydroxybutyryl-CoA epimerase: OYT95_05975, OYT95_16045.
  2-Methylbut-2-enoyl-CoA <=> (S)-2-Methylbutanoyl-CoA. (S)-2-Methylbutanoyl-CoA + Acceptor <=> 2-Methylbut-2-enoyl-CoA + Reduced acceptor (R03172, EC 1.3.8.1, 1.3.8.5, 1.3.8.7). Catalysed by butyryl-CoA dehydrogenase: OYT95_38950; acyl-CoA dehydrogenase: OYT95_03410, OYT95_04510, OYT95_07170, OYT95_07880, OYT95_07990, OYT95_12915, OYT95_15470, OYT95_15485, OYT95_15545, OYT95_15680, OYT95_17325, OYT95_18180, OYT95_19350, OYT95_19520, OYT95_22605, OYT95_23295, OYT95_24815, OYT95_24980, OYT95_26935, OYT95_26960, OYT95_29040, OYT95_29340, OYT95_31125, OYT95_35455, OYT95_36480, OYT95_37505, OYT95_38990, OYT95_39250, OYT95_41240, OYT95_42765; short-chain 2-methylacyl-CoA dehydrogenase: OYT95_06055.
  2-Pyrone-4,6-dicarboxylate <=> (1E)-4-Oxobut-1-ene-1,2,4-tricarboxylate. 2-Pyrone-4,6-dicarboxylate + H2O <=> (1E)-4-Oxobut-1-ene-1,2,4-tricarboxylate (R04277, EC 3.1.1.57). Catalysed by 2-pyrone-4,6-dicarboxylate lactonase: OYT95_18005.
  4-Hydroxyphenylethanol <=> 4-Hydroxyphenylacetaldehyde. 4-Hydroxyphenylethanol + NAD+ <=> 4-Hydroxyphenylacetaldehyde + NADH + H+ (R04304, EC 1.1.1.90). Catalysed by aryl-alcohol dehydrogenase: OYT95_01250, OYT95_12290, OYT95_20800, OYT95_21875, OYT95_24745, OYT95_24935, OYT95_25175.
  Cortolone <=> Tetrahydrocortisone. Cortolone + NAD+ <=> Tetrahydrocortisone + NADH + H+ (R04831, EC 1.1.1.53). Catalysed by 3alpha(or 20beta)-hydroxysteroid dehydrogenase: OYT95_29300.
  Cortol <=> Urocortisol. Cortol + NAD+ <=> Urocortisol + NADH + H+ (R04834, EC 1.1.1.53). Catalysed by 3alpha(or 20beta)-hydroxysteroid dehydrogenase: OYT95_29300.
  Pregnanediol <=> Pregnanolone. Pregnanediol + NAD+ <=> Pregnanolone + NADH + H+ (R04847, EC 1.1.1.53). Catalysed by 3alpha(or 20beta)-hydroxysteroid dehydrogenase: OYT95_29300.
  5-Hydroxyindoleacetaldehyde <=> 5-Hydroxyindoleacetate. 5-Hydroxyindoleacetaldehyde + NAD+ + H2O <=> 5-Hydroxyindoleacetate + H+ + NADH (R04903, EC 1.2.1.3). Catalysed by aldehyde dehydrogenase (NAD+): OYT95_00925, OYT95_01130, OYT95_02165, OYT95_10320, OYT95_10705, OYT95_13440, OYT95_15575, OYT95_21670, OYT95_22310, OYT95_22575, OYT95_22715, OYT95_22810, OYT95_23080, OYT95_23115, OYT95_23910, OYT95_24740, OYT95_29930, OYT95_35435, OYT95_35625, OYT95_36145, OYT95_37310, OYT95_38785, OYT95_38975, OYT95_39200, OYT95_40065, OYT95_40070, OYT95_40590, OYT95_42575.
  5-Hydroxykynurenamine <=> 4,6-Dihydroxyquinoline. 5-Hydroxykynurenamine + H2O + Oxygen <=> 4,6-Dihydroxyquinoline + Ammonia + Hydrogen peroxide + H2O (R04908, EC 1.4.3.4). Catalysed by monoamine oxidase: OYT95_08020, OYT95_29940.
  L-Selenocysteine <=> L-Selenocystathionine. O-Phosphorylhomoserine + L-Selenocysteine <=> L-Selenocystathionine + Orthophosphate (R04944, EC 2.5.1.48). Catalysed by cystathionine gamma-synthase: OYT95_07420.
  Selenohomocysteine <=> L-Selenomethionine. Selenohomocysteine + 5-Methyltetrahydropteroyltri-L-glutamate <=> L-Selenomethionine + Tetrahydropteroyltri-L-glutamate (R09365, EC 2.1.1.13, 2.1.1.14). Catalysed by 5-methyltetrahydrofolate--homocysteine methyltransferase: metH; 5-methyltetrahydropteroyltriglutamate--homocysteine methyltransferase: metE.
  L-Selenomethionine <=> Selenomethionyl-tRNA(Met). ATP + L-Selenomethionine + tRNA(Met) <=> AMP + Diphosphate + Selenomethionyl-tRNA(Met) (R04773, EC 6.1.1.10). Catalysed by methionyl-tRNA synthetase: OYT95_01060, metG (OYT95_08295).
  L-Selenocysteine <=> L-Selenocystathionine. O-Succinyl-L-homoserine + L-Selenocysteine <=> L-Selenocystathionine + Succinate (R04946, EC 2.5.1.48). Catalysed by cystathionine gamma-synthase: OYT95_07420.
  Guanosine 3'-phosphate <=> Guanosine. Guanosine 3'-phosphate + H2O <=> Guanosine + Orthophosphate (R02148, EC 3.1.3.6). Catalysed by 5'/3'-nucleotidase: OYT95_01170.
  trans-3-Chloroacrylic acid <=> trans-3-Chloroallyl aldehyde. trans-3-Chloroallyl aldehyde + H2O <=> trans-3-Chloroacrylic acid + 2 H+ (R05237, EC 1.2.1.3). Catalysed by aldehyde dehydrogenase (NAD+): OYT95_00925, OYT95_01130, OYT95_02165, OYT95_10320, OYT95_10705, OYT95_13440, OYT95_15575, OYT95_21670, OYT95_22310, OYT95_22575, OYT95_22715, OYT95_22810, OYT95_23080, OYT95_23115, OYT95_23910, OYT95_24740, OYT95_29930, OYT95_35435, OYT95_35625, OYT95_36145, OYT95_37310, OYT95_38785, OYT95_38975, OYT95_39200, OYT95_40065, OYT95_40070, OYT95_40590, OYT95_42575.
  trans-3-Chloroallyl aldehyde <=> trans-3-Chloro-2-propene-1-ol. trans-3-Chloro-2-propene-1-ol + NAD+ <=> trans-3-Chloroallyl aldehyde + NADH + H+ (R05233, EC 1.1.1.1). Catalysed by alcohol dehydrogenase: OYT95_37375; S-(hydroxymethyl)glutathione dehydrogenase / alcohol dehydrogenase: OYT95_15570, OYT95_32805, OYT95_38980; alcohol dehydrogenase, propanol-preferring: OYT95_12900, OYT95_27925.
  cis-3-Chloroacrylic acid <=> cis-3-Chloroallyl aldehyde. cis-3-Chloroallyl aldehyde + H2O <=> cis-3-Chloroacrylic acid + 2 H+ (R05238, EC 1.2.1.3). Catalysed by aldehyde dehydrogenase (NAD+): OYT95_00925, OYT95_01130, OYT95_02165, OYT95_10320, OYT95_10705, OYT95_13440, OYT95_15575, OYT95_21670, OYT95_22310, OYT95_22575, OYT95_22715, OYT95_22810, OYT95_23080, OYT95_23115, OYT95_23910, OYT95_24740, OYT95_29930, OYT95_35435, OYT95_35625, OYT95_36145, OYT95_37310, OYT95_38785, OYT95_38975, OYT95_39200, OYT95_40065, OYT95_40070, OYT95_40590, OYT95_42575.
  cis-3-Chloroallyl aldehyde <=> cis-3-Chloro-2-propene-1-ol. cis-3-Chloro-2-propene-1-ol + NAD+ <=> cis-3-Chloroallyl aldehyde + NADH + H+ (R05234, EC 1.1.1.1). Catalysed by alcohol dehydrogenase: OYT95_37375; S-(hydroxymethyl)glutathione dehydrogenase / alcohol dehydrogenase: OYT95_15570, OYT95_32805, OYT95_38980; alcohol dehydrogenase, propanol-preferring: OYT95_12900, OYT95_27925.
  Chloroacetic acid <=> Chloroacetaldehyde. Chloroacetaldehyde + NAD+ + H2O <=> Chloroacetic acid + NADH + H+ (R05286, EC 1.2.1.3). Catalysed by aldehyde dehydrogenase (NAD+): OYT95_00925, OYT95_01130, OYT95_02165, OYT95_10320, OYT95_10705, OYT95_13440, OYT95_15575, OYT95_21670, OYT95_22310, OYT95_22575, OYT95_22715, OYT95_22810, OYT95_23080, OYT95_23115, OYT95_23910, OYT95_24740, OYT95_29930, OYT95_35435, OYT95_35625, OYT95_36145, OYT95_37310, OYT95_38785, OYT95_38975, OYT95_39200, OYT95_40065, OYT95_40070, OYT95_40590, OYT95_42575.
  Chloroacetic acid <=> Glycolate. Chloroacetic acid + H2O <=> Glycolate + Hydrochloric acid (R05287, EC 3.8.1.2). Catalysed by 2-haloacid dehalogenase: OYT95_37950, OYT95_40370, OYT95_42430.
  Adipate semialdehyde <=> Adipate. Adipate semialdehyde + NADP+ + H2O <=> Adipate + NADPH + H+ (R05099, EC 1.2.1.4). Catalysed by NADP-dependent aldehyde dehydrogenase: OYT95_40195.
  Adipyl-CoA <=> 5-Carboxy-2-pentenoyl-CoA. Adipyl-CoA + FAD <=> 5-Carboxy-2-pentenoyl-CoA + FADH2 (R06943, EC 1.3.99.-). Catalysed by acyl-CoA dehydrogenase: OYT95_20955, OYT95_22890, OYT95_36515.
  2-Chloromaleylacetate <=> 2-Maleylacetate. 2-Chloromaleylacetate + NADH <=> 2-Maleylacetate + NAD+ + Cl- (R05355, EC 1.3.1.32). Catalysed by maleylacetate reductase: OYT95_29420, OYT95_40680.
  cis-2-Chloro-4-carboxymethylenebut-2-en-1,4-olide <=> 2-Chloromaleylacetate. cis-2-Chloro-4-carboxymethylenebut-2-en-1,4-olide + H2O <=> 2-Chloromaleylacetate (R05511, EC 3.1.1.45). Catalysed by carboxymethylenebutenolidase: OYT95_16470, OYT95_18795, OYT95_27330, OYT95_29870.
  4-Chlorocatechol <=> 5-Chloro-2-hydroxymuconic semialdehyde. 4-Chlorocatechol + Oxygen <=> 5-Chloro-2-hydroxymuconic semialdehyde (R05406, EC 1.13.11.2). Catalysed by catechol 2,3-dioxygenase: OYT95_39510.
  Styrene <=> (S)-2-Phenyloxirane. Styrene + FADH2 + Oxygen <=> (S)-2-Phenyloxirane + FAD + H2O (R05488, EC 1.14.14.11). Catalysed by styrene monooxygenase reductase component: OYT95_42940.
  (R,R)-Tartaric acid <=> 2-Hydroxy-3-oxosuccinate. (R,R)-Tartaric acid + NAD+ <=> 2-Hydroxy-3-oxosuccinate + NADH + H+ (R06180, EC 1.1.1.93). Catalysed by tartrate dehydrogenase/decarboxylase / D-malate dehydrogenase: OYT95_34800.
  2-Fluorobenzoate <=> 2-Fluorocyclohexadiene-cis,cis-1,2-diol-1-carboxylate. 2-Fluorobenzoate + NADH + H+ + Oxygen <=> 2-Fluorocyclohexadiene-cis,cis-1,2-diol-1-carboxylate + NAD+ (R08100, EC 1.14.12.10). Catalysed by benzoate/toluate 1,2-dioxygenase subunit alpha: benA; benzoate/toluate 1,2-dioxygenase subunit beta: benB; benzoate/toluate 1,2-dioxygenase reductase component: isoF, benC.
  3-Fluorobenzoate <=> 5-Fluorocyclohexadiene-cis,cis-1,2-diol-1-carboxylate. 3-Fluorobenzoate + NADH + H+ + Oxygen <=> 5-Fluorocyclohexadiene-cis,cis-1,2-diol-1-carboxylate + NAD+ (R08109, EC 1.14.12.10). Catalysed by benzoate/toluate 1,2-dioxygenase subunit alpha: benA; benzoate/toluate 1,2-dioxygenase subunit beta: benB; benzoate/toluate 1,2-dioxygenase reductase component: isoF, benC.
  5-Fluorocyclohexadiene-cis,cis-1,2-diol-1-carboxylate <=> 4-Fluorocatechol. 5-Fluorocyclohexadiene-cis,cis-1,2-diol-1-carboxylate + NAD+ <=> 4-Fluorocatechol + NADH + CO2 + H+ (R08112, EC 1.3.1.25). Catalysed by dihydroxycyclohexadiene carboxylate dehydrogenase: OYT95_26705.
  4-Fluorocatechol <=> 3-Fluoro-cis,cis-muconate. 4-Fluorocatechol + Oxygen <=> 3-Fluoro-cis,cis-muconate (R08115, EC 1.13.11.1). Catalysed by catechol 1,2-dioxygenase: catA, OYT95_29425, OYT95_39460.
  3-Fluoro-cis,cis-muconate <=> 4-Fluoromuconolactone (R08116, EC 5.5.1.1). Catalysed by muconate cycloisomerase: OYT95_26780.
  4-Fluoromuconolactone <=> 2-Maleylacetate. 4-Fluoromuconolactone + H2O <=> 2-Maleylacetate + Hydrofluoric acid (R08121, EC 3.1.1.45). Catalysed by carboxymethylenebutenolidase: OYT95_16470, OYT95_18795, OYT95_27330, OYT95_29870.
  4-Fluorobenzoate <=> 4-Fluorocyclohexadiene-cis,cis-1,2-diol-1-carboxylate. 4-Fluorobenzoate + NADH + H+ + Oxygen <=> 4-Fluorocyclohexadiene-cis,cis-1,2-diol-1-carboxylate + NAD+ (R08110, EC 1.14.12.10). Catalysed by benzoate/toluate 1,2-dioxygenase subunit alpha: benA; benzoate/toluate 1,2-dioxygenase subunit beta: benB; benzoate/toluate 1,2-dioxygenase reductase component: isoF, benC.
  4-Fluorocyclohexadiene-cis,cis-1,2-diol-1-carboxylate <=> 4-Fluorocatechol. 4-Fluorocyclohexadiene-cis,cis-1,2-diol-1-carboxylate + NAD+ <=> 4-Fluorocatechol + NADH + CO2 + H+ (R08113, EC 1.3.1.25). Catalysed by dihydroxycyclohexadiene carboxylate dehydrogenase: OYT95_26705.
  FADH2 <=> FAD. FADH2 + NAD+ <=> FAD + NADH + H+ (R09748, EC 1.5.1.36). Catalysed by flavin reductase (NADH): OYT95_24405.
  Reduced riboflavin <=> Riboflavin. Reduced riboflavin + NAD+ <=> Riboflavin + NADH + H+ (R09750, EC 1.5.1.36). Catalysed by flavin reductase (NADH): OYT95_24405.
  1D-chiro-Inositol <=> 1-Keto-D-chiro-inositol. 1D-chiro-Inositol + NAD+ <=> 1-Keto-D-chiro-inositol + NADH + H+ (R09951, EC 1.1.1.369). Catalysed by myo-inositol 2-dehydrogenase / D-chiro-inositol 1-dehydrogenase: OYT95_10195, OYT95_17740, OYT95_23760.
  Linamarin <=> Acetone cyanohydrin. Linamarin + H2O <=> Acetone cyanohydrin + beta-D-Glucose (R10040, EC 3.2.1.21). Catalysed by beta-glucosidase: OYT95_24050.
  Biotin sulfoxide <=> Biotin. Biotin sulfoxide + NADPH + H+ <=> Biotin + NADP+ + H2O (R10127, EC 1.-.-.-). Catalysed by biotin/methionine sulfoxide reductase: OYT95_02505.
  Propan-2-ol <=> Acetone. Propan-2-ol + NAD+ <=> Acetone + NADH + H+ (R10703, EC 1.1.1.-). Catalysed by NAD+-dependent secondary alcohol dehydrogenase Adh1: OYT95_36840, OYT95_39875.
  (S)-2-Aminobutanoate <=> 2-Oxobutanoate. (S)-2-Aminobutanoate + 2-Oxoglutarate <=> 2-Oxobutanoate + L-Glutamate (R10991, EC 2.6.1.42). Catalysed by branched-chain amino acid aminotransferase: OYT95_23270, OYT95_33100.
  gamma-L-Glutamyl-L-2-aminobutyrate <=> Ophthalmate. ATP + gamma-L-Glutamyl-L-2-aminobutyrate + Glycine <=> ADP + Orthophosphate + Ophthalmate (R10994, EC 6.3.2.3). Catalysed by glutathione synthase: gshB.
  Bilirubin <=> Biliverdin. Bilirubin + Oxidised coenzyme F420-(gamma-Glu)n <=> Biliverdin + Reduced coenzyme F420-(gamma-Glu)n (R12481, EC 1.3.98.-). Catalysed by F420H(2)-dependent biliverdin reductase: OYT95_34700.
  Daidzin <=> Daidzein. Daidzin + H2O <=> Daidzein + beta-D-Glucose (R13051, EC 3.2.1.21). Catalysed by beta-glucosidase: OYT95_24050.

## Other genes on the map
  atpB (OYT95_31255): F-type H+-transporting ATPase subunit a [K02108]
  atpA (OYT95_31275): F-type H+/Na+-transporting ATPase subunit alpha [K02111; EC 7.1.2.2, 7.2.2.1]
  atpD (OYT95_31285): F-type H+/Na+-transporting ATPase subunit beta [K02112; EC 7.1.2.2, 7.2.2.1]
  OYT95_31280: F0F1 ATP synthase subunit gamma [K02115]
  ctaD (OYT95_04260): cytochrome c oxidase subunit I [K02274; EC 7.1.1.9]
  ctaD (OYT95_15955): cytochrome c oxidase subunit I [K02274; EC 7.1.1.9]
  OYT95_33175: ubiquinol-cytochrome c reductase iron-sulfur subunit [K03890; EC 7.1.1.8]
  OYT95_33170: cytochrome bc complex cytochrome b subunit [K03891; EC 7.1.1.8]
  OYT95_18940: penicillin-binding protein 2 [K05364]
  OYT95_05300: D-alanyl-D-alanine carboxypeptidase [K07258; EC 3.4.16.4]
  dacB (OYT95_14885): (GenBank) D-alanyl-D-alanine carboxypeptidase\/D-alanyl-D-alanine-endopeptidase [K07259; EC 3.4.16.4, 3.4.21.-]
  OYT95_16565: mannosyltransferase [K14340; EC 2.4.1.-]
  OYT95_14560: C45 family autoproteolytic acyltransferase\/hydrolase [K19200]
  OYT95_17935: C45 family autoproteolytic acyltransferase\/hydrolase [K19200]
  OYT95_23350: flavin reductase family protein [K21297; EC 1.5.1.36]
  OYT95_04830: acyl-CoA desaturase [K22769; EC 1.14.19.-]

## Modules complete in this genome
  Valine/isoleucine biosynthesis, pyruvate => valine / 2-oxobutanoate => isoleucine (M00019)
  Shikimate pathway, phosphoenolpyruvate + erythrose-4P => chorismate (M00022)
  GABA (gamma-Aminobutyrate) shunt (M00027)
  Histidine biosynthesis, PRPP => histidine (M00026)
  Ornithine biosynthesis, glutamate => ornithine (M00028)
  De novo purine biosynthesis, PRPP + glutamine => IMP (M00048)
  Adenine ribonucleotide biosynthesis, IMP => ADP,ATP (M00049)
  Pyrimidine ribonucleotide biosynthesis, UMP => UDP/UTP,CDP/CTP (M00052)
  Ectoine biosynthesis, aspartate => ectoine (M00033)
  Deoxyribonucleotide biosynthesis, ADP/GDP/CDP/UDP => dATP/dGTP/dCTP/dUTP (M00053)
  beta-Oxidation, acyl-CoA synthesis (M00086)
  Formaldehyde assimilation, ribulose monophosphate pathway (M00345)
  Histidine degradation, histidine => N-formiminoglutamate => glutamate (M00045)
  NADH:quinone oxidoreductase, prokaryotes (M00144)
  Succinate dehydrogenase, prokaryotes (M00149)
  Citrate cycle, first carbon oxidation, oxaloacetate => 2-oxoglutarate (M00010)
  Citrate cycle, second carbon oxidation, 2-oxoglutarate => oxaloacetate (M00011)
  Glyoxylate cycle (M00012)
  Glycolysis, core module involving three-carbon compounds (M00002)
  Gluconeogenesis, oxaloacetate => fructose-6P (M00003)
  Pentose phosphate pathway (Pentose phosphate cycle) (M00004)
  Pentose phosphate pathway, oxidative phase, glucose-6P => ribulose-5P (M00006)
  Glycolysis (Embden-Meyerhof pathway), glucose => pyruvate (M00001)
  Pantothenate biosynthesis, valine/L-aspartate => pantothenate (M00119)
  Pentose phosphate pathway, non-oxidative phase, fructose-6P => ribose-5P (M00007)
  Entner-Doudoroff pathway, glucose-6P => glyceraldehyde-3P + pyruvate (M00008)
  Proline biosynthesis, glutamate => proline (M00015)
  Lysine biosynthesis, succinyl-DAP pathway, aspartate => lysine (M00016)
  Threonine biosynthesis, aspartate => homoserine => threonine (M00018)
  Coenzyme A biosynthesis, pantothenate => CoA (M00120)
  Cobalamin biosynthesis, cobyrinate a,c-diamide => cobalamin (M00122)
  Biotin biosynthesis, pimeloyl-ACP/CoA => biotin (M00123)
  Propanoyl-CoA metabolism, propanoyl-CoA => succinyl-CoA (M00741)
  Assimilatory sulfate reduction, sulfate => H2S (M00176)
  Cytochrome bc1 complex respiratory unit (M00151)
  Cytochrome c oxidase, prokaryotes (M00155)
  UDP-Glc biosynthesis, Glc => UDP-Glc (M00549)
  Galactonate degradation, De Ley-Doudoroff pathway, galactonate => glycerate-3P (M00552)
  Glycine cleavage system (M00621)
  Galactose degradation, Leloir pathway, galactose => alpha-D-glucose-1P (M00632)
  UDP-Gal biosynthesis, Gal => UDP-Gal (M00554)
  Benzoate degradation, benzoate => catechol / methylbenzoate => methylcatechol (M00551)
  Catechol ortho-cleavage, catechol => 3-oxoadipate (M00568)
  Isoleucine biosynthesis, threonine => 2-oxobutanoate => isoleucine (M00570)
  Catechol meta-cleavage, catechol => acetyl-CoA / 4-methylcatechol => propanoyl-CoA (M00569)
  F-type ATPase, prokaryotes and chloroplasts (M00157)
  Phosphate acetyltransferase-acetate kinase pathway, acetyl-CoA => acetate (M00579)
  Leucine biosynthesis, 2-oxoisovalerate => 2-oxoisocaproate (M00432)
  Fatty acid biosynthesis, initiation (M00082)
  Fatty acid biosynthesis, elongation (M00083)
  CAM (Crassulacean acid metabolism), dark (M00168)
  Pyruvate oxidation, pyruvate => acetyl-CoA (M00307)
  beta-Oxidation (M00087)
  Phosphatidylethanolamine (PE) biosynthesis, PA => PS => PE (M00093)
  dTDP-L-Rha biosynthesis, Glc-1P => dTDP-L-Rha (M00793)
  Glycogen biosynthesis, glucose-1P => glycogen/starch (M00854)
  Lipoic acid biosynthesis, plants and bacteria, octanoyl-ACP => dihydrolipoyl-E2/H (M00881)
  Pyrimidine deoxyribonucleotide biosynthesis, UDP => dTTP (M00938)
  Proline metabolism (M00972)
  UDP-GlcNAc biosynthesis, prokaryotes, Fru-6P => UDP-GlcNAc (M00909)
  Pyridoxal phosphate biosynthesis, R5P + glyceraldehyde-3P + glutamine => pyridoxal-P (M00916)
  UDP-MurNAc biosynthesis, Fru-6P => UDP-MurNAc (M00995)
  GDP-L-Fuc biosynthesis, GDP-Man => GDP-L-Fuc (M01016)
  Ornithine-ammonia cycle (M00978)
  Mycolic acid biosynthesis, meromycolic acid + alpha-carboxyacyl-CoA + trehalose => TMM => TDM/mAGP/GMM (M00887)
  Meromycolic acid biosynthesis, initiation and elongation FAS II (KasA) (M00885)
  Methylcitrate cycle (M00982)
  GDP-Man biosynthesis, Fru-6P => GDP-Man (M01000)
